One subsystem of IAI1 (AuReMe/MeneVal), a genome-scale metabolic model of an organism or community that the file does not name: 4 reactions and 11 genes.

1. enolase
   2-phospho-D-glycerate <=> H2O + phosphoenolpyruvate  (cytosol)
   Genes: (ECIAI1_1631) or (ECIAI1_4169) or (ECIAI1_2887)

2. pyruvate kinase I
   H+ + phosphoenolpyruvate + ADP => pyruvate + ATP  (cytosol)
   Genes: (ECIAI1_1927) or (ECIAI1_1728)

3. pyruvate dehydrogenase, d
   CoA + NAD+ + pyruvate => acetyl-CoA + CO2 + NADH  (cytosol)
   Genes: (ECIAI1_0911) or (ECIAI1_0113) or (ECIAI1_0112)

4. phosphoglycero mutase III, cofactor-independent
   2-phospho-D-glycerate <=> 3-phospho-D-glycerate  (cytosol)
   Genes: (ECIAI1_3785) or (ECIAI1_0723) or (ECIAI1_4620)

Genes: ECIAI1_1631, ECIAI1_4169, ECIAI1_2887, ECIAI1_3785, ECIAI1_0723, ECIAI1_4620, ECIAI1_1927, ECIAI1_1728, ECIAI1_0911, ECIAI1_0113, ECIAI1_0112

Subsystem: photosynthetic 3-hydroxybutanoate biosynthesis (engineered)